Folate metabolism in Helicobacter pylori Hp H 5b
Subsystem of AGORA2 Helicobacter pylori Hp H 5b, a genome-scale metabolic model of Helicobacter pylori Hp H 5b, version 2.01. It holds 24 reactions and 20 genes.
Reactions are grouped by the subsystem they have in other AGORA2 strains.

- chorismate + L-glutamine => 4-amino-4-deoxychorismate + L-glutamate in the cytoplasm. 4-amino-4-deoxychorismate synthase (EC 2.6.1.85), encoded by 992092.3.1418_21.peg or 992092.3.384_22.peg. MetaNetX MNXR30623.
- 4-amino-4-deoxychorismate => 4-Aminobenzoate + H+ + Pyruvate in the cytoplasm. 4-aminobenzoate synthase (EC 4.1.3.38), encoded by 992092.3.384_22.peg. MetaNetX MNXR467.
- 2-Amino-4-hydroxy-6-hydroxymethyl-7,8-dihydropteridine + 4-Aminobenzoate => Dihydropteroate + H2O in the cytoplasm. dihydropteroate synthase (EC 2.5.1.15), encoded by AYS03_RS06550 or WP_000636082.1 or WP_000570891.1. MetaNetX MNXR1587.
- ATP + Dihydropteroate + L-glutamate => ADP + 7,8-Dihydrofolate + H+ + phosphate in the cytoplasm. dihydrofolate synthase (EC 6.3.2.12), encoded by 992092.3.33_11_19.peg. MetaNetX MNXR32670.
- 7,8-Dihydrofolate + NADP+ <=> Folate + NADPH in the cytoplasm. dihydrofolate reductase (EC 1.5.1.3), encoded by AYS03_RS06550. MetaNetX MNXR2269.
- 7,8-Dihydrofolate + H+ + NADPH <=> NADP+ + 5,6,7,8-Tetrahydrofolate in the cytoplasm. Dihydrofolate Reductase (EC 1.5.1.3), encoded by 992092.3.1364_13.peg. Rhea 15012; KEGG R00939; MetaNetX MNXR97401.
- 5-formyltetrahydrofolate(2-) + L-glutamate <=> H+ + N-Formyl-L-glutamate + 5,6,7,8-Tetrahydrofolate in the cytoplasm. 5-Formyltetrahydrofolate:L-glutamate N-formiminotransferase, encoded by AYS03_RS03530 or WP_001223445.1.
- ATP + L-glutamate + 5,6,7,8-Tetrahydrofolate => ADP + H+ + phosphate + Tetrahydrofolyl-[Glu](2) in the cytoplasm. TetrahydrofolateL-glutamate gamma-ligase (ADP-forming) (EC 6.3.2.17), encoded by 992092.3.33_11_19.peg. MetaNetX MNXR82872.
- 5-Formiminotetrahydrofolate + L-glutamate <=> N-Formimidoyl-L-glutamate + H+ + 5,6,7,8-Tetrahydrofolate in the cytoplasm. Glutamate formiminotransferase (EC 2.1.2.5) @ Glutamate formyltransferase, encoded by AYS03_RS03530 or WP_001223445.1. MetaNetX MNXR32839.
- 2-Amino-4-hydroxy-6-hydroxymethyl-7,8-dihydropteridine diphosphate + 4-Aminobenzoate => Dihydropteroate + Diphosphate in the cytoplasm. dihydropteroate synthase (EC 2.5.1.15), encoded by 992092.3.1364_13.peg. MetaNetX MNXR69004.
- 10-Formyltetrahydrofolate + ATP + 4 L-glutamate => 10-formyltetrahydrofolate-[Glu](5) + ADP + 3 H2O + H+ + phosphate in the cytoplasm. Folylpolyglutamate Synthetase (10Fthf) (EC 6.3.2.17), encoded by AYS03_RS00145 and AYS03_RS00145. MetaNetX MNXR81305.
- meso-2,6-Diaminoheptanedioate + H2O + NADP+ <=> H+ + L-2-Amino-6-oxopimelate + NADPH + Ammonium in the cytoplasm. Meso-diaminopimelate D-dehydrogenase (EC 1.4.1.16), encoded by 992092.3.381.peg. MetaNetX MNXR93769.
- 7,8-dihydroneopterin 3-triphosphate(4-) + H2O => Dihydroneopterin monophosphate + H+ + Diphosphate in the cytoplasm. Dihydroneopterin triphosphate pyrophosphatase (EC 3.6.1.-), no gene assigned. MetaNetX MNXR1717.
- Dihydroneopterin monophosphate + H2O => Dihydroneopterin + phosphate in the cytoplasm. Dihydroneopterin monophosphate dephosphorylase (EC 3.6.1.-), no gene assigned. MetaNetX MNXR1716.
- Dihydroneopterin => 2-Amino-4-hydroxy-6-hydroxymethyl-7,8-dihydropteridine + glycolaldehyde in the cytoplasm. dihydroneopterin aldolase (EC 4.1.2.25), encoded by 992092.3.1071_7.peg or 992092.3.1610_7.peg. MetaNetX MNXR1567.
- 2-Amino-4-hydroxy-6-hydroxymethyl-7,8-dihydropteridine + ATP => 2-Amino-4-hydroxy-6-hydroxymethyl-7,8-dihydropteridine diphosphate + AMP + H+ in the cytoplasm. 2-amino-4-hydroxy-6-hydroxymethyldihydropteridine diphosphokinase (EC 2.7.6.3), encoded by 992092.3.501.peg. MetaNetX MNXR55638.
- 5-formyltetrahydrofolate(2-) + ATP => ADP + 5,10-Methenyltetrahydrofolate + phosphate in the cytoplasm. 5-Formethyltetrahydrofolate Cyclo-Ligase (EC 6.3.3.2), encoded by AYS03_RS04860 or WP_000816527.1. Rhea 10491; KEGG R02301; MetaNetX MNXR99668.
- H2O + 5,10-Methenyltetrahydrofolate <=> 10-Formyltetrahydrofolate + H+ in the cytoplasm. Methenyltetrahydrofolate Cyclohydrolase (EC 3.5.4.9), encoded by AYS03_RS03095 and AYS03_RS03095. Rhea 23703; KEGG R01655; MetaNetX MNXR101748.
- 10-Formyltetrahydrofolate + H2O => Formate + H+ + 5,6,7,8-Tetrahydrofolate in the cytoplasm. formyltetrahydrofolate deformylase (EC 3.5.1.10), encoded by WP_000889131.1 or AYS03_RS07345. MetaNetX MNXR2317.
- 5,10-Methylenetetrahydrofolate + NADP+ <=> 5,10-Methenyltetrahydrofolate + NADPH in the cytoplasm. Methylenetetrahydrofolate Dehydrogenase (NADP) (EC 1.5.1.5), encoded by AYS03_RS03095 and AYS03_RS03095. Rhea 22815; KEGG R01220; MetaNetX MNXR101749.
- GTP + H2O => Formamidopyrimidine nucleoside triphosphate in the cytoplasm. GTP 7, 8-8, 9-Dihydrolase (EC 3.5.4.16), encoded by AYS03_RS05690. MetaNetX MNXR2834.
- Formamidopyrimidine nucleoside triphosphate + H2O => 2,5-Diaminopyrimidine nucleoside triphosphate + Formate + H+ in the cytoplasm. Formamidopyrimidine Nucleoside Triphosphate 7, 8-8, 9-Dihydrolase (EC 3.5.4.16), encoded by AYS03_RS05690. MetaNetX MNXR85297.
- 2,5-Diaminopyrimidine nucleoside triphosphate => 2,5-Diamino-6-(5-triphosphoryl-3,4-trihydroxy-2-oxopentyl)- amino-4-oxopyrimidine in the cytoplasm. GTP 7, 8-8, 9-Dihydrolase (EC 3.5.4.16), encoded by AYS03_RS05690. MetaNetX MNXR74388.
- 7,8-dihydroneopterin 3-triphosphate(4-) + H2O => 2,5-Diamino-6-(5-triphosphoryl-3,4-trihydroxy-2-oxopentyl)- amino-4-oxopyrimidine in the cytoplasm. 2-Amino-4-Hydroxy-6- (Erythro-1, 2, 3-Trihydroxypropyl) Dihydropteridine Triphosphate 7, 8-8, 9-Dihydrolase (EC 3.5.4.16), encoded by AYS03_RS05690. MetaNetX MNXR74304.

Genes: AYS03_RS03530, WP_001223445.1, 992092.3.384_22.peg, 992092.3.1418_21.peg, 992092.3.381.peg, AYS03_RS06550, 992092.3.1364_13.peg, 992092.3.33_11_19.peg, 992092.3.1071_7.peg, 992092.3.1610_7.peg, WP_000636082.1, WP_000570891.1, AYS03_RS00145, AYS03_RS04860, WP_000816527.1, WP_000889131.1, AYS03_RS07345, 992092.3.501.peg, AYS03_RS03095, AYS03_RS05690